One subsystem of ec042 (PaulineGHG/aucomana), a genome-scale metabolic model of an organism or community that the file does not name: 9 reactions and 15 genes.

- H2O + CTP -> H+ + phosphate + CDP in the cytosol. CTP diphosphohydrolase, encoded by EC042_3161.
- CDP + a reduced thioredoxin -> dCDP + an oxidized thioredoxin + H2O in the cytosol. ribonucleoside-diphosphate reductase 1, encoded by (EC042_2874) or (EC042_2475) or (EC042_2474) or (EC042_2873) or (EC042_2982).
- dCDP + ATP -> dCTP + ADP in the cytosol. ATP:nucleoside-diphosphate phosphatransferase, encoded by predicted_CP000802_1_2656_vs_FN554766.1;predicted_ECIAI1_2570_vs_FN554766.1;predicted_UTI89_C2840_vs_FN554766.1.
- UDP + a reduced thioredoxin -> dUDP + an oxidized thioredoxin + H2O in the cytosol. ribonucleoside-diphosphate reductase 1, encoded by (EC042_2873) or (EC042_2475) or (EC042_2874) or (EC042_2474) or (EC042_2982).
- dUDP + ATP -> dUTP + ADP in the cytosol. ATP:nucleoside-diphosphate phosphatransferase, encoded by predicted_CP000802_1_2656_vs_FN554766.1;predicted_ECIAI1_2570_vs_FN554766.1;predicted_UTI89_C2840_vs_FN554766.1.
- dUTP + H2O -> H+ + dUMP + diphosphate in the cytosol. deoxyuridine 5'-triphosphate nucleotidohydrolase, encoded by EC042_3946.
- a 5,10-methylenetetrahydrofolate + dUMP -> dTMP + a 7,8-dihydrofolate in the cytosol. thymidylate synthase, encoded by (EC042_4226) or (EC042_3024).
- ATP + dTMP -> ADP + dTDP in the cytosol. Thymidylate kinase, encoded by (EC042_1146 and EC042_0271) or (EC042_1168) or (EC042_1112) or (EC042_1167).
- dTDP + ATP -> dTTP + ADP in the cytosol. ATP:nucleoside-diphosphate phosphatransferase, encoded by predicted_CP000802_1_2656_vs_FN554766.1;predicted_ECIAI1_2570_vs_FN554766.1;predicted_UTI89_C2840_vs_FN554766.1.

Genes: EC042_2874, EC042_2475, EC042_2474, EC042_2873, EC042_2982, predicted_CP000802_1_2656_vs_FN554766.1;predicted_ECIAI1_2570_vs_FN554766.1;predicted_UTI89_C2840_vs_FN554766.1, EC042_1146, EC042_0271, EC042_1168, EC042_1112, EC042_1167, EC042_3946, EC042_3161, EC042_4226, EC042_3024

Subsystem: pyrimidine deoxyribonucleotides de novo biosynthesis I